C5-Branched dibasic acid metabolism - Brucella melitensis NI
KEGG pathway bmw00660
Organism: Brucella melitensis NI (Prokaryotes > Bacteria > Alphaproteobacteria > Brucella)
Projected from a reference pathway through KEGG orthologs, so not all of it need apply to this organism.
Class: Metabolism > Carbohydrate metabolism

[Isoleucine biosynthesis, pyruvate => 2-oxobutanoate (module M00535, partly present)]
Step 1: Pyruvate => (R)-2-Methylmalate. Reaction R07399. No gene is listed for this step.
Step 2: (R)-2-Methylmalate <=> 2-Methylmaleate. (R)-2-Methylmalate <=> 2-Methylmaleate + H2O (R03896, EC 4.2.1.35). Catalysed by 3-isopropylmalate/(R)-2-methylmalate dehydratase large subunit: BMNI_I1812; 3-isopropylmalate/(R)-2-methylmalate dehydratase small subunit: BMNI_II0821.
Step 3: 2-Methylmaleate <=> D-erythro-3-Methylmalate. 2-Methylmaleate + H2O <=> D-erythro-3-Methylmalate (R03898, EC 4.2.1.35). Catalysed by 3-isopropylmalate/(R)-2-methylmalate dehydratase large subunit: BMNI_I1812; 3-isopropylmalate/(R)-2-methylmalate dehydratase small subunit: BMNI_II0821.
Step 4: D-erythro-3-Methylmalate <=> 2-Oxobutanoate. 2-Oxobutanoate + CO2 + NADH + H+ <=> D-erythro-3-Methylmalate + NAD+ (R00994, EC 1.1.1.85). Catalysed by 3-isopropylmalate dehydrogenase: BMNI_II0829.

[Further reactions]
Pyruvate => (S)-2-Acetolactate. (S)-2-Acetolactate + CO2 <=> 2 Pyruvate (R00226, EC 2.2.1.6). Catalysed by acetolactate synthase I/II/III large subunit: BMNI_I1344, BMNI_II0886; acetolactate synthase I/III small subunit: BMNI_I1343.
Itaconate <=> Itaconyl-CoA. ATP + Itaconate + CoA <=> ADP + Orthophosphate + Itaconyl-CoA (R02404, EC 6.2.1.5). Catalysed by succinyl-CoA synthetase alpha subunit: BMNI_I1831; succinyl-CoA synthetase beta subunit: BMNI_I1832.
Itaconyl-CoA <=> Itaconate. Succinyl-CoA + Itaconate <=> Succinate + Itaconyl-CoA (R02407, EC 2.8.3.-). Catalysed by itaconate CoA-transferase: BMNI_II0158.
(S)-2-Methylmalate <=> (3S)-Citramalyl-CoA. Succinyl-CoA + (S)-2-Methylmalate <=> Succinate + (3S)-Citramalyl-CoA (R03154, EC 2.8.3.22). Catalysed by itaconate CoA-transferase: BMNI_II0158.
